370_genome (pavan-kumar-s/community_modelling): pyrimidine deoxyribonucleotides de novo biosynthesis II
Organism: an organism or community that the file does not name
35 reactions and 5 genes.

1. NAD+ phosphohydrolase, EC 3.6.1.9, 3.6.1.19
   H2O + NAD => 2 H+ + AMP + Nicotinamide ribonucleotide  (cytosol)
   Genes: NODE_1_1019697_1019224 or NODE_2_543409_541964

2. ATP:2'-deoxy-5-hydroxymethylcytidine-5'-diphosphate phosphotransferase, EC 2.7.4.6
   ATP + 2'-Deoxy-5-hydroxymethylcytidine-5'-diphosphate <=> ADP + 2'-Deoxy-5-hydroxymethylcytidine-5'-triphosphate  (cytosol)

3. ATP:UDP phosphotransferase, EC 2.7.4.6
   ATP + UDP <=> ADP + UTP  (cytosol)

4. Uridine triphosphate pyrophosphohydrolase, EC 3.6.1.9, 3.6.1.19
   H2O + UTP => 2 H+ + PPi + UMP  (cytosol)
   Genes: NODE_1_1019697_1019224 or NODE_2_543409_541964

5. Anaerobic Uridine desoxribonucleotide-triphosphate reductase, EC 1.1.98.6
   H+ + UTP + Formate => CO2 + H2O + dUTP  (cytosol)
   Genes: NODE_2_259209_256945

6. dUTP nucleotidohydrolase, EC 3.6.1.9, 3.6.1.19
   H2O + dUTP => 2 H+ + PPi + dUMP  (cytosol)
   Genes: NODE_1_1019697_1019224 or NODE_2_543409_541964

7. ATP:dUMP phosphotransferase, EC 2.7.4.12, 2.7.4.13, 2.7.4.9
   H+ + ATP + dUMP <=> ADP + dUDP  (cytosol)
   Genes: NODE_3_252592_251963

8. ATP:dUDP phosphotransferase, EC 2.7.4.6
   ATP + dUDP <=> ADP + dUTP  (cytosol)

9. 5,10-Methylenetetrahydrofolate:dUMP C-methyltransferase, EC 2.1.1.45
   5-10-Methylenetetrahydrofolate + dUMP => Dihydrofolate + dTMP  (cytosol)
   Genes: NODE_2_358915_358112

10. ATP:dTMP phosphotransferase, EC 2.7.4.12, 2.7.4.13, 2.7.4.9
   H+ + ATP + dTMP <=> ADP + dTDP  (cytosol)
   Genes: NODE_3_252592_251963

11. ATP:dTDP phosphotransferase, EC 2.7.4.6
   ATP + dTDP <=> ADP + TTP  (cytosol)

12. TMDSf, EC 2.1.1.45
   5-10-Methylenetetrahydrofolate + dUMP + FMNH2 <=> H+ + FMN + Tetrahydrofolate + dTMP  (cytosol)
   Genes: NODE_2_358915_358112

13. FAD nucleotidohydrolase, EC 3.6.1.9, 3.6.1.19
   H2O + FAD => 2 H+ + AMP + FMN  (cytosol)
   Genes: NODE_1_1019697_1019224 or NODE_2_543409_541964

14. UDP-glucose glucophosphohydrolase, EC 3.6.1.9, 3.6.1.19
   H2O + UDP-glucose => 2 H+ + UMP + Glucose-1-phosphate  (cytosol)
   Genes: NODE_1_1019697_1019224 or NODE_2_543409_541964

15. ATP:GDP phosphotransferase, EC 2.7.4.6
   ATP + GDP <=> ADP + GTP  (cytosol)

16. ATP:nucleoside-diphosphate phosphotransferase, EC 2.7.4.6
   ATP + NDP <=> ADP + NTP  (cytosol)

17. GTP diphosphohydrolase (diphosphate-forming), EC 3.6.1.9, 3.6.1.19
   H2O + GTP => 2 H+ + PPi + GMP  (cytosol)
   Genes: NODE_1_1019697_1019224 or NODE_2_543409_541964

18. 3'-phosphoadenylyl-sulfate sulfohydrolase, EC 3.6.1.9, 3.6.1.19
   H2O + 3-phosphoadenylylsulfate => 2 H+ + Adenosine 3-5-bisphosphate + Sulfate  (cytosol)
   Genes: NODE_1_1019697_1019224 or NODE_2_543409_541964

19. ATP:CDP phosphotransferase, EC 2.7.4.6
   ATP + CDP <=> ADP + CTP  (cytosol)

20. Anaerobic Cytosine desoxribonucleotide-triphosphate reductase, EC 1.1.98.6
   H+ + Formate + CTP => CO2 + H2O + dCTP  (cytosol)
   Genes: NODE_2_259209_256945

21. ATP:dCDP phosphotransferase, EC 2.7.4.6
   ATP + dCDP <=> ADP + dCTP  (cytosol)

22. ATP:IDP phosphotransferase, EC 2.7.4.6
   ATP + IDP <=> ADP + ITP  (cytosol)

23. Inosine 5'-triphosphate pyrophosphohydrolase, EC 3.6.1.9, 3.6.1.19
   H2O + ITP => 2 H+ + PPi + IMP  (cytosol)
   Genes: NODE_1_1019697_1019224 or NODE_2_543409_541964

24. ATP:dADP phosphotransferase, EC 2.7.4.6
   ATP + dADP <=> ADP + dATP  (cytosol)

25. ATP:dGDP phosphotransferase, EC 2.7.4.6
   ATP + dGDP <=> ADP + dGTP  (cytosol)

26. 2'-Deoxyguanosine 5'-triphosphate diphosphohydrolase, EC 3.6.1.9, 3.6.1.19
   H2O + dGTP => 2 H+ + PPi + dGMP  (cytosol)
   Genes: NODE_1_1019697_1019224 or NODE_2_543409_541964

27. XTP pyrophosphohydrolase, EC 3.6.1.9, 3.6.1.19
   H2O + XTP => 2 H+ + PPi + XMP  (cytosol)
   Genes: NODE_1_1019697_1019224 or NODE_2_543409_541964

28. Deamino-NAD+ nucleotidohydrolase, EC 3.6.1.9, 3.6.1.19
   H2O + Deamido-NAD => 2 H+ + AMP + Nicotinate ribonucleotide  (cytosol)
   Genes: NODE_1_1019697_1019224 or NODE_2_543409_541964

29. Dephospho-CoA nucleotidohydrolase, EC 3.6.1.9, 3.6.1.19
   H2O + Dephospho-CoA => 2 H+ + AMP + Phosphopantetheine  (cytosol)
   Genes: NODE_1_1019697_1019224 or NODE_2_543409_541964

30. ATP:dIDP phosphotransferase, EC 2.7.4.6
   ATP + dIDP <=> ADP + dITP  (cytosol)

31. 2'-Deoxyinosine-5'-triphosphate pyrophosphohydrolase, EC 3.6.1.9, 3.6.1.19
   H2O + dITP => 2 H+ + PPi + dIMP  (cytosol)
   Genes: NODE_1_1019697_1019224 or NODE_2_543409_541964

32. Dinucleotide nucleotidohydrolase, EC 3.6.1.9, 3.6.1.19
   H2O + Dinucleotide => 2 Mononucleotide  (cytosol)
   Genes: NODE_1_1019697_1019224 or NODE_2_543409_541964

33. inosine triphosphate pyrophosphatase, EC 3.6.1.9, 3.6.1.19
   H2O + 6-Thioinosine-5'-triphosphate => H+ + PPi + 6-Thioinosine 5'-monophosphate  (cytosol)
   Genes: NODE_1_1019697_1019224 or NODE_2_543409_541964

34. Anaerobic Adenosine desoxribonucleotide-triphosphate reductase, EC 1.1.98.6
   H+ + ATP + Formate => CO2 + H2O + dATP  (cytosol)
   Genes: NODE_2_259209_256945

35. Anaerobic Guanine desoxribonucleotide-triphosphate reductase, EC 1.1.98.6
   H+ + Formate + GTP => CO2 + H2O + dGTP  (cytosol)
   Genes: NODE_2_259209_256945